Cardiolipin Biosynthesis CL(i-13:0/i-13:0/a-17:0/25:0) (SMP0382672)

Organism: Homo sapiens
Category: Metabolite Pathway / Metabolic

Summary:
Cardiolipin (CL) is an important component of the inner mitochondrial membrane where it constitutes about 20% of the total lipid composition. It is essential for the optimal function of numerous enzymes that are involved in mitochondrial energy metabolism (Wikipedia). Cardiolipin biosynthesis occurs mainly in the mitochondria, but there also exists an alternative synthesis route for CDP-diacylglycerol that takes place in the endoplasmic reticulum. This second route may supplement this pathway. All membrane-localized enzymes are coloured dark green in the image. First, dihydroxyacetone phosphate (or glycerone phosphate) from glycolysis is used by the cytosolic enzyme glycerol-3-phosphate dehydrogenase [NAD(+)] to synthesize sn-glycerol 3-phosphate. Second, the mitochondrial outer membrane enzyme glycerol-3-phosphate acyltransferase esterifies an acyl-group to the sn-1 position of sn-glycerol 3-phosphate to form 1-acyl-sn-glycerol 3-phosphate (lysophosphatidic acid or LPA). Third, the enzyme 1-acyl-sn-glycerol-3-phosphate acyltransferase converts LPA into phosphatidic acid (PA or 1,2-diacyl-sn-glycerol 3-phosphate) by esterifying an acyl-group to the sn-2 position of the glycerol backbone. PA is then transferred to the inner mitochondrial membrane to continue cardiolipin synthesis. Fourth, magnesium-dependent phosphatidate cytidylyltransferase catalyzes the conversion of PA into CDP-diacylglycerol. Fifth, CDP-diacylglycerol--glycerol-3-phosphate 3-phosphatidyltransferase synthesizes phosphatidylglycerophosphate (PGP). Sixth, phosphatidylglycerophosphatase and protein-tyrosine phosphatase dephosphorylates PGP to form phosphatidylglycerol (PG). Last, cardiolipin synthase catalyzes the synthesis of cardiolipin by transferring a phosphatidyl group from a second CDP-diacylglycerol to PG. It requires a divalent metal cation cofactor.

Proteins:
Glycerol-3-phosphate dehydrogenase [NAD(+)], cytoplasmic (GPD1, P21695); 1-Acyl-sn-glycerol-3-phosphate acyltransferase epsilon (AGPAT5, Q9NUQ2); Phosphatidate cytidylyltransferase 2 (CDS2, O95674); CDP-diacylglycerol--glycerol-3-phosphate 3-phosphatidyltransferase, mitochondrial (PGS1, Q32NB8); Phosphatidylglycerophosphatase and protein-tyrosine phosphatase 1 (PTPMT1, Q8WUK0); Cardiolipin synthase (CRLS1, Q9UJA2); Glycerol-3-phosphate acyltransferase

Genes in the diagram:
GPAM

Metabolites:
CDP-DG(i-13:0/i-13:0); Coenzyme A; Cytidine monophosphate; Cytidine triphosphate; Dihydroxyacetone phosphate; Glycerol 3-phosphate; Hydrogen Ion; Isotridecanoyl-CoA; LysoPA(i-13:0/0:0); NAD; NADH; PA(i-13:0/i-13:0); PG(16:0/16:0); PGP(i-13:0/i-13:0); Phosphate; Pyrophosphate; Water

Reactions among these elements:
1. Dihydroxyacetone phosphate + NADH => Glycerol 3-phosphate + NAD; catalysed by Glycerol-3-phosphate dehydrogenase [NAD(+)], cytoplasmic (GPD1)
2. Isotridecanoyl-CoA + Glycerol 3-phosphate => Coenzyme A + LysoPA(i-13:0/0:0); catalysed by Glycerol-3-phosphate acyltransferase (GPAM)
3. LysoPA(i-13:0/0:0) + Isotridecanoyl-CoA => PA(i-13:0/i-13:0) + Coenzyme A; catalysed by 1-Acyl-sn-glycerol-3-phosphate acyltransferase epsilon (AGPAT5)
4. Cytidine triphosphate + PA(i-13:0/i-13:0) => Pyrophosphate + CDP-DG(i-13:0/i-13:0); catalysed by Phosphatidate cytidylyltransferase 2 (CDS2)
5. CDP-DG(i-13:0/i-13:0) + Glycerol 3-phosphate => PGP(i-13:0/i-13:0) + Cytidine monophosphate; catalysed by CDP-diacylglycerol--glycerol-3-phosphate 3-phosphatidyltransferase, mitochondrial (PGS1)

References:
PMID 16678169, PMID 21173190, PMID 22409430, PMID 18238778, PMID 24549054, PMID 7772607, PMID 14702039, PMID 17974005